One subsystem of AGORA2 Escherichia coli KTE46, a genome-scale metabolic model of Escherichia coli KTE46, version 2.01: 17 reactions and 38 genes.

- (S)-propane-1,2-diol → H2O + Propanal in the cytosol. S Propane 1 2 diol dehydratase (EC 4.2.1.28), encoded by (A1S1_RS13255 or WP_001256910.1) or (A1S1_RS13245 or WP_001090586.1) or (A1S1_RS13250 or WP_000405058.1).
- 2-Hydroxybutyrate + NAD+ ⇌ 2-Oxobutanoate + H+ + NADH in the cytosol. 2-Hydroxybutyrate:NAD+ Oxidoreductase (EC 1.1.1.27), encoded by A1S1_RS05045.
- 2-Oxobutanoate + CoA → Formate + Propanoyl-CoA in the cytosol. 2-Oxobutanoate formate lyase (EC 2.3.1.54), encoded by (A1S1_RS03250 or A1S1_RS07485 or A1S1_RS19375) or A1S1_RS07485.
- H2O + Oxaloacetate + Propanoyl-CoA → 2-methylcitrate(3-) + CoA + H+ in the cytosol. 2-Methylcitrate Synthase (EC 2.3.3.5), encoded by (A1S1_RS21415 or WP_001285906.1) or A1S1_RS02940.
- 2-methylcitrate(3-) → (Z)-but-2-ene-1,2,3-tricarboxylate + H2O in the cytosol. 2-methylcitrate dehydratase (EC 4.2.1.79), encoded by A1S1_RS21410 or WP_001275894.1.
- (Z)-but-2-ene-1,2,3-tricarboxylate + H2O → (2S,3R)-3-hydroxybutane-1,2,3-tricarboxylate in the cytosol. 2-methylisocitrate dehydratase (EC 4.2.1.99), no gene assigned.
- (2S,3R)-3-hydroxybutane-1,2,3-tricarboxylate ⇌ Pyruvate + Succinate in the cytosol. methylisocitrate lyase (EC 4.1.3.30), encoded by A1S1_RS21420 or WP_000052182.1.
- Malonyl-CoA + Pyruvate ⇌ Acetyl-CoA + Oxaloacetate in the cytosol. Malonyl CoA pyruvate carboxytransferase, encoded by WP_000013039.1 or A1S1_RS01660.
- (S)-methylmalonyl-CoA(5-) + Pyruvate ⇌ Oxaloacetate + Propanoyl-CoA in the cytosol. S 2 Methyl 3 oxopropanoyl CoA pyruvate carboxyltransferase, encoded by A1S1_RS01660 or WP_000013039.1.
- choloyl-CoA(4-) + Propanoyl-CoA ⇌ 3alpha,7alpha,12alpha-trihydroxy-24-oxo-5beta-cholestan-26-oyl-CoA(4-) + CoA in the cytosol. Propanoyl-CoA:acetyl-CoA C-acyltransferase, encoded by WP_001350624.1 or A1S1_RS21390.
- phosphate + Propanoyl-CoA → CoA + Propanoyl phosphate in the cytosol. Phosphate acetyltransferase (EC 2.3.1.8), encoded by A1S1_RS11800 or WP_000086709.1 or WP_000584519.1.
- ADP + Propanoyl phosphate ⇌ ATP + Propionate in the cytosol. Propionate kinase (EC 2.7.2.1), encoded by (A1S1_RS07480 or A1S1_RS11805 or WP_000095707.1) or (A1S1_RS07480 or WP_001298325.1) or (WP_001298325.1 or A1S1_RS07480).
- ATP + CoA + Propionate → ADP + phosphate + Propanoyl-CoA in the cytosol. Acetate Coenzyme A Ligase (ADP-Forming) (EC 6.2.1.13), encoded by (WP_000078206.1 or A1S1_RS02585) and (A1S1_RS21405 or WP_000010265.1).
- ATP + CoA + Propionate → AMP + Propanoyl-CoA + Diphosphate in the cytosol. Acetyl Coenzyme A Synthase (Propionate) (EC 6.2.1.17), encoded by WP_000010265.1 or A1S1_RS21405.
- 3-hydroxypropionate + NAD+ ⇌ H+ + 3-oxopropanoate + NADH in the cytosol. 3-Hydroxypropionate Dehydrogenase (EC 1.1.1.59), encoded by A1S1_RS15555.
- CoA + 3-oxopropanoate + NADP+ ⇌ H+ + Malonyl-CoA + NADPH in the cytosol. 3-Oxopropanoate:NADP+ oxidoreductase (decarboxylating, CoA-acetylating), encoded by WP_001289157.1 or A1S1_RS05935 or WP_000799949.1.
- Acetoacetate + ATP + CoA → Acetoacetyl-CoA + AMP + Diphosphate in the cytosol. Acetoacetyl Coenzyme A:Acetate Coa-Transferase (EC 6.2.1.16), encoded by (A1S1_RS14480 or WP_032149649.1) and unknown gene.

Subsystem: Propanoate metabolism